Ubiquinone and other terpenoid-quinone biosynthesis in Clavibacter michiganensis subsp. sepedonicus (strain ATCC 33113 / JCM 9667)
Subsystem of Path2Models BMID000000140457, a genome-scale metabolic model of Clavibacter michiganensis subsp. sepedonicus (strain ATCC 33113 / JCM 9667). It holds 12 reactions and 9 genes.
The model assigns no subsystems; reactions are grouped by the KEGG pathway of their KEGG reaction, so a group may be only a fragment of its pathway. Arrows are two-way because the pipeline did not curate directions.

reaction | equation | compartment | EC | gene rule | PMID
MNXR32993_i: 4-(2-carboxyphenyl)-4-oxobutanoyl-CoA dehydratase (cyclizing) | H2O + 1,4-dihydroxy-2-naphthoyl-CoA(4-) ⇌ H(+) + 4-(2'-carboxyphenyl)-4-oxobutyryl-CoA | intracellular | 4.1.3.36 | CMS_RS12740 | -
MNXR33936_i: O-Succinylbenzoate:CoA ligase (AMP-forming) | diphosphate(3-) + AMP + 4-(2'-carboxyphenyl)-4-oxobutyryl-CoA ⇌ CoA + 2-succinatobenzoate + ATP | intracellular | 6.2.1.26 | CMS_RS12745 | -
MNXR4945_i: (1R,6R)-6-hydroxy-2-succinylcyclohexa-2,4-diene-1-carboxylate hydrolyase (2-succinylbenzoate-forming) | 2-succinatobenzoate + H2O ⇌ (1R,6R)-2-(3-carboxylatopropanoyl)-6-hydroxycyclohexa-2,4-diene-1-carboxylate | intracellular | 4.2.1.113 | CMS_RS12735 | -
MNXR3070_i: chorismate hydroxymutase | chorismate(2-) ⇌ isochorismate(2-) | intracellular | 5.4.4.2, 5.4.99.6 | CMS_RS14850 | -
MNXR57284_i: 2-succinyl-5-enolpyruvyl-6-hydroxy-3-cyclohexene-1-carboxylate synthase | H(+) + 2-oxoglutarate + isochorismate(2-) ⇌ CO(2) + 2-succinyl-5-enolpyruvyl-6-hydroxy-3-cyclohexene-1-carboxylate | intracellular | 2.2.1.9 | menD | -
MNXR59899_i: all-trans-polyprenyl diphosphate:1,4-dihydroxy-2-naphthoate polyprenyltransferase | 1,4-dihydroxy-2-naphthoate + all-trans-Octaprenyl diphosphate ⇌ diphosphate(3-) + CO(2) + 2-Demethylmenaquinone | intracellular | 2.5.1.74 | CMS_RS14890 | -
MNXR59755_i: S-adenosyl-L-methione:demethylmenaquinone methyltransferase | H(+) + S-adenosyl-L-homocysteine + Menaquinone ⇌ S-adenosyl-L-methionine + 2-Demethylmenaquinone | intracellular | 2.1.1.163 | ubiE | -
MNXR60302_i: R06859 | H(+) + Phylloquinone + S-adenosyl-L-homocysteine ⇌ S-adenosyl-L-methionine + demethylphylloquinone | intracellular | 2.1.1.163 | ubiE | -
MNXR60301_i: R06858 | 1,4-dihydroxy-2-naphthoate + Phytyl diphosphate ⇌ diphosphate(3-) + CO(2) + demethylphylloquinone | intracellular | 2.5.1.- | CMS_RS14890 | -
MNXR60917_i: R08774 | S-adenosyl-L-homocysteine + 2-Polyprenyl-3-methyl-6-methoxy-1,4-benzoquinone ⇌ S-adenosyl-L-methionine + 2-Polyprenyl-6-methoxy-1,4-benzoquinone | intracellular | 2.1.1.201 | ubiE | -
MNXR56039_i: methyltransferase | H(+) + S-adenosyl-L-homocysteine + 2-Octaprenyl-3-methyl-6-methoxy-1,4-benzoquinone ⇌ S-adenosyl-L-methionine + 6-methoxy-2-octaprenyl-1,4-benzoquinone | intracellular | 2.1.1.163, 2.1.1.201 | ubiE | -
MNXR32524_i: L-tyrosine:2-oxoglutarate aminotransferase | 2-oxoglutarate + L-tyrosine zwitterion ⇌ 3-(4-hydroxyphenyl)pyruvate + L-glutamate | intracellular | 2.6.1.1, 2.6.1.5, 2.6.1.57, 2.6.1.9 | CMS_RS08900 or CMS_RS15160 | -